Gut microbiome atlas model msp_0178: Reactions with no subsystem (part 3 of 3)
Organism: Ruminococcus sp. A254.MGS-254 & CAG:254 (metagenomic species pangenome msp_0178)
477 reactions.

reaction | equation | compartment | EC | gene rule | PMID
Aminoacyl-tRNA aminoacylhydrolase | H2O + N-Substituted aminoacyl-tRNA -> H+ + tRNA + N-Substituted amino acid | cytosol | 3.1.1.29 | - | -
Digalactosyl-diacylglycerol galactohydrolase | H2O + DGDG -> Galactose + MGDG | cytosol | 3.2.1.22 | - | -
1-methyl-4-phenyl-1,2,3,6-tetrahydropyridine,NADPH:oxygen | NADPH + O2 + H+ + MPTP -> H2O + NADP + 1-Methyl-4-phenyl-1,2,3,6-tetrahydropyridine N-oxide | cytosol | 1.14.13.8 | - | -
rxn06760 | H2O + GD1a -> Neu5Ac + GM1 | cytosol | 3.2.1.18 | - | -
D-Galactosyl-N-acetyl-D-galactosaminyl-(N-acetylneuraminyl)-D- | H2O + GM1 -> Galactose + GM2 | cytosol | 3.2.1.23 | - | -
rxn06752 | H2O + GM2 -> Neu5Ac + GA2 | cytosol | 3.2.1.18 | - | -
Cyanoglycoside glucohydrolase | H2O + Cyanoglycoside -> D-Glucose + Cyanohydrin | cytosol | 3.2.1.21 | - | -
rxn06889 | cis-3-Chloro-2-propene-1-ol -> 2 H+ + cis-3-Chloroallyl aldehyde | cytosol | 1.1.1.1 | - | -
Formyl-L-methionyl peptide amidohydrolase | H2O + Formyl-L-methionyl peptide <-> Formate + H+ + Methionyl peptide | cytosol | 3.5.1.88 | - | -
rubredoxin:superoxide oxidoreductase | 2 H+ + O2- + Reduced rubredoxin <-> H2O2 + Oxidized rubredoxin | cytosol | 1.15.1.2 | - | -
rxn07056 | H2O + Amide -> NH3 + Carboxylic acid | cytosol | 3.5.1.1, 3.5.1.2, 3.5.1.3, 3.5.1.4, 3.5.1.5, 3.5.1.6, 3.5.1.12, 3.5.1.19, 3.5.1.20, 3.5.1.29, 3.5.1.30, 3.5.1.35, 3.5.1.38, 3.5.1.42, 3.5.1.43, 3.5.1.44 | - | -
rxn07059 | NH3 + Amide -> H2O + H+ + Amidines | cytosol | 3.5.3.5, 3.5.3.6, 3.5.3.9, 3.5.3.12, 3.5.3.13 | - | -
3-oxoacyl-[acyl-carrier-protein] reductase (n-C4:0) | NADPH + H+ + Acetoacetyl-ACP -> NADP + (R)-3-Hydroxyacyl-[acyl-carrier protein] | cytosol | 1.1.1.100 | - | -
3-oxoacyl-[acyl-carrier-protein] synthase (n-C12:1) | H+ + Malonyl-acyl-carrierprotein- + cis-dec-3-enoyl-[acyl-carrier protein] -> CO2 + ACP + 3-oxo-cis-dodec-5-enoyl-[acyl-carrier protein] | cytosol | 2.3.1.41 | - | -
3-oxoacyl-[acyl-carrier-protein] reductase (n-C12:1) | NADPH + H+ + 3-oxo-cis-dodec-5-enoyl-[acyl-carrier protein] -> NADP + (R)-3-hydroxy-cis-dodec-5-enoyl-[acyl-carrier protein] | cytosol | 1.1.1.100 | - | -
3-oxoacyl-[acyl-carrier-protein] synthase (n-C18:0) | H+ + Malonyl-acyl-carrierprotein- + Palmitoyl-ACP -> CO2 + ACP + 3-Oxooctadecanoyl-[acyl-carrier protein] | cytosol | 2.3.1.41 | - | -
3-oxoacyl-[acyl-carrier-protein] reductase (n-C18:0) | NADPH + H+ + 3-Oxooctadecanoyl-[acyl-carrier protein] -> NADP + R-3-Hydroxyoctadecanoyl-acyl-carrierprotein- | cytosol | 1.1.1.100 | - | -
Biotin synthase | S-Adenosyl-L-methionine + S + Dethiobiotin -> L-Methionine + H+ + BIOT + 5'-Deoxyadenosine | cytosol | 2.8.1.6 | - | -
diacylglycerol kinase (n-C12:0) | ATP + 1,2-Diacyl-sn-glycerol didodecanoyl -> ADP + 1,2-didodecanoyl-sn-glycerol 3-phosphate | cytosol | 2.7.1.107 | - | -
diacylglycerol kinase (n-C14:0) | ATP + 1,2-Diacyl-sn-glycerol ditetradecanoyl -> ADP + 1,2-ditetradecanoyl-sn-glycerol 3-phosphate | cytosol | 2.7.1.107 | - | -
diacylglycerol kinase (n-C14:1) | ATP + 1,2-Diacyl-sn-glycerol ditetradec-7-enoyl -> ADP + 1,2-ditetradec-7-enoyl-sn-glycerol 3-phosphate | cytosol | 2.7.1.107 | - | -
diacylglycerol kinase (n-C16:0) | ATP + 1,2-Diacyl-sn-glycerol dihexadecanoyl -> ADP + 1,2-dihexadecanoyl-sn-glycerol 3-phosphate | cytosol | 2.7.1.107 | - | -
diacylglycerol kinase (n-C16:1) | ATP + 1,2-Diacyl-sn-glycerol dihexadec-9-enoyl -> ADP + 1,2-dihexadec-9-enoyl-sn-glycerol 3-phosphate | cytosol | 2.7.1.107 | - | -
diacylglycerol kinase (n-C18:0) | ATP + 1,2-Diacyl-sn-glycerol dioctadecanoyl -> ADP + 1,2-dioctadecanoyl-sn-glycerol 3-phosphate | cytosol | 2.7.1.107 | - | -
diacylglycerol kinase (n-C18:1) | ATP + 1,2-Diacyl-sn-glycerol dioctadec-11-enoyl -> ADP + 1,2-dioctadec-11-enoyl-sn-glycerol 3-phosphate | cytosol | 2.7.1.107 | - | -
enoyl-[acyl-carrier-protein] reductase (NADH) (n-C12:1) | NADH + H+ + trans-3-cis-5-dodecenoyl-[acyl-carrier protein] -> NAD + cis-dodec-5-enoyl-[acyl-carrier protein] | cytosol | 1.3.1.9 | - | -
3-oxoacyl-[acyl-carrier-protein] synthase (n-C14:1) | H+ + Malonyl-acyl-carrierprotein- + cis-dodec-5-enoyl-[acyl-carrier protein] -> CO2 + ACP + 3-oxo-cis-myristol-7-eoyl-[acyl-carrier protein] | cytosol | 2.3.1.41 | - | -
3-oxoacyl-[acyl-carrier-protein] reductase (n-C14:1) | NADPH + H+ + 3-oxo-cis-myristol-7-eoyl-[acyl-carrier protein] -> NADP + (R)-3-hydroxy-cis-myristol-7-eoyl-[acyl-carrier protein] | cytosol | 1.1.1.100 | - | -
enoyl-[acyl-carrier-protein] reductase (NADPH) (n-C12:1) | NADPH + H+ + trans-3-cis-5-dodecenoyl-[acyl-carrier protein] -> NADP + cis-dodec-5-enoyl-[acyl-carrier protein] | cytosol | 1.3.1.10 | - | -
enoyl-[acyl-carrier-protein] reductase (NADH) (n-C14:1) | NADH + H+ + trans-3-cis-7-myristoleoyl-[acyl-carrier protein] -> NAD + Tetradecenoyl-ACP | cytosol | 1.3.1.9 | - | -
3-oxoacyl-[acyl-carrier-protein] synthase (n-C16:1) | H+ + Malonyl-acyl-carrierprotein- + Tetradecenoyl-ACP -> CO2 + ACP + 3-oxo-cis-palm-9-eoyl-[acyl-carrier protein] | cytosol | 2.3.1.41 | - | -
3-oxoacyl-[acyl-carrier-protein] reductase (n-C16:1) | NADPH + H+ + 3-oxo-cis-palm-9-eoyl-[acyl-carrier protein] -> NADP + (R)-3-hydroxy-cis-palm-9-eoyl-[acyl-carrier protein] | cytosol | 1.1.1.100 | - | -
enoyl-[acyl-carrier-protein] reductase (NADPH) (n-C14:1) | NADPH + H+ + trans-3-cis-7-myristoleoyl-[acyl-carrier protein] -> NADP + Tetradecenoyl-ACP | cytosol | 1.3.1.10 | - | -
enoyl-[acyl-carrier-protein] reductase (NADH) (n-C16:1) | NADH + H+ + trans-3-cis-9-palmitoleoyl-[acyl-carrier protein] -> NAD + Hexadecenoyl-ACP | cytosol | 1.3.1.9 | - | -
3-oxoacyl-[acyl-carrier-protein] synthase (n-C18:1) | H+ + Malonyl-acyl-carrierprotein- + Hexadecenoyl-ACP -> CO2 + ACP + 3-oxo-cis-vacc-11-enoyl-[acyl-carrier protein] | cytosol | 2.3.1.41 | - | -
3-oxoacyl-[acyl-carrier-protein] reductase (n-C18:1) | NADPH + H+ + 3-oxo-cis-vacc-11-enoyl-[acyl-carrier protein] -> NADP + (R)-3-hydroxy-cis-vacc-11-enoyl-[acyl-carrier protein] | cytosol | 1.1.1.100 | - | -
enoyl-[acyl-carrier-protein] reductase (NADPH) (n-C16:1) | NADPH + H+ + trans-3-cis-9-palmitoleoyl-[acyl-carrier protein] -> NADP + Hexadecenoyl-ACP | cytosol | 1.3.1.10 | - | -
enoyl-[acyl-carrier-protein] reductase (NADH) (n-C18:0) | NADH + H+ + trans-octadec-2-enoyl-[acyl-carrier protein] -> NAD + Octadecanoyl-ACP | cytosol | 1.3.1.9 | - | -
enoyl-[acyl-carrier-protein] reductase (NADPH) (n-C18:0) | NADPH + H+ + trans-octadec-2-enoyl-[acyl-carrier protein] -> NADP + Octadecanoyl-ACP | cytosol | 1.3.1.10 | - | -
enoyl-[acyl-carrier-protein] reductase (NADH) (n-C18:1) | NADH + H+ + trans-3-cis-11-vacceoyl-[acyl-carrier protein] -> NAD + Octadecenoyl-ACP | cytosol | 1.3.1.9 | - | -
enoyl-[acyl-carrier-protein] reductase (NADPH) (n-C18:1) | NADPH + H+ + trans-3-cis-11-vacceoyl-[acyl-carrier protein] -> NADP + Octadecenoyl-ACP | cytosol | 1.3.1.10 | - | -
3-hydroxyacyl-CoA dehydratase (3-hydroxyoctadecanoyl-CoA) | H2O + (2E)-Octadecenoyl-CoA -> (S)-3-Hydroxyoctadecanoyl-CoA | cytosol | 4.2.1.17 | - | -
fatty-acid-CoA ligase (decanoate transport via vectoral Co-A coupling) | ATP + CoA + H+ + Decanoate -> PPi + AMP + Decanoyl-CoA | cytosol | 6.2.1.3 | - | -
fatty-acid-CoA ligase (hexanoate transport via vectoral Co-A coupling) | ATP + CoA + H+ + Hexanoate -> PPi + AMP + Hexanoyl-CoA | cytosol | 6.2.1.3 | - | -
fatty-acid-CoA ligase (octanoate transport via vectoral Co-A coupling) | ATP + CoA + H+ + octanoate -> PPi + AMP + Octanoyl-CoA | cytosol | 6.2.1.3 | - | -
Glycerophosphodiester phosphodiesterase (Glycerophosphoserine) | H2O + Glycerophosphoserine -> L-Serine + Glycerol-3-phosphate | cytosol | 3.1.4.46 | - | -
3-ketoacyl-CoA thiolase | CoA + 3-Oxostearoyl-CoA -> Acetyl-CoA + Palmitoyl-CoA | cytosol | 2.3.1.16 | - | -
Lysophospholipase L1 (2-acylglycerophosphoethanolamine, n-C12:0) (periplasm) | H2O + 1-Acyl-sn-glycero-3-phosphoethanolamine dodecanoyl -> H+ + Glycerophosphoethanolamine + ddca | cytosol | 3.1.1.5 | - | -
Lysophospholipase L1 (2-acylglycerophosphoethanolamine, n-C14:0) (periplasm) | H2O + 1-Acyl-sn-glycero-3-phosphoethanolamine tetradecanoyl -> H+ + Glycerophosphoethanolamine + Myristic acid | cytosol | 3.1.1.5 | - | -
Lysophospholipase L1 (2-acylglycerophosphoethanolamine, n-C14:1) (periplasm) | H2O + 1-Acyl-sn-glycero-3-phosphoethanolamine tetradec-7-enoyl -> H+ + Glycerophosphoethanolamine + tetradecenoate | cytosol | 3.1.1.5 | - | -
Lysophospholipase L1 (2-acylglycerophosphoethanolamine, n-C16:0) (periplasm) | H2O + 1-Acyl-sn-glycero-3-phosphoethanolamine hexadecanoyl -> H+ + Palmitate + Glycerophosphoethanolamine | cytosol | 3.1.1.5 | - | -
Lysophospholipase L1 (2-acylglycerophosphoethanolamine, n-C16:1) (periplasm) | H2O + 1-Acyl-sn-glycero-3-phosphoethanolamine hexadec-9-enoyl -> H+ + Glycerophosphoethanolamine + hexadecenoate | cytosol | 3.1.1.5 | - | -
Lysophospholipase L1 (2-acylglycerophosphoethanolamine, n-C18:0) (periplasm) | H2O + H+ + L-2-Lysophosphatidylethanolamine -> Glycerophosphoethanolamine + ocdca | cytosol | 3.1.1.5 | - | -
Lysophospholipase L1 (2-acylglycerophosphoethanolamine, n-C18:1) (periplasm) | H2O + L-2-Lysophosphatidylethanolamine -> H+ + Glycerophosphoethanolamine + octadecenoate | cytosol | 3.1.1.5 | - | -
Lysophospholipase L1 (2-acylglycerophosphoglycerol, n-C12:0) (periplasm) | H2O + 1-Acyl-sn-glycero-3-phosphoglycerol dodecanoyl -> H+ + ddca + Glycerophosphoglycerol | cytosol | 3.1.1.5 | - | -
Glycerophosphodiester phosphodiesterase (Glycerophosphoglycerol) | H2O + Glycerophosphoglycerol -> Glycerol-3-phosphate + Glycerol | cytosol | 3.1.4.46 | - | -
Lysophospholipase L1 (2-acylglycerophosphoglycerol, n-C14:0) (periplasm) | H2O + 1-Acyl-sn-glycero-3-phosphoglycerol tetradecanoyl -> H+ + Glycerophosphoglycerol + Myristic acid | cytosol | 3.1.1.5 | - | -
Lysophospholipase L1 (2-acylglycerophosphoglycerol, n-C14:1) (periplasm) | H2O + 1-Acyl-sn-glycero-3-phosphoglycerol tetradec-7-enoyl -> H+ + Glycerophosphoglycerol + tetradecenoate | cytosol | 3.1.1.5 | - | -
Lysophospholipase L1 (2-acylglycerophosphoglycerol, n-C16:0) (periplasm) | H2O + 1-Acyl-sn-glycero-3-phosphoglycerol hexadecanoyl -> H+ + Palmitate + Glycerophosphoglycerol | cytosol | 3.1.1.5 | - | -
Lysophospholipase L1 (2-acylglycerophosphoglycerol, n-C16:1) (periplasm) | H2O + 1-Acyl-sn-glycero-3-phosphoglycerol hexadec-9-enoyl -> H+ + Glycerophosphoglycerol + hexadecenoate | cytosol | 3.1.1.5 | - | -
Lysophospholipase L1 (2-acylglycerophosphoglycerol, n-C18:0) (periplasm) | H2O + 1-Acyl-sn-glycero-3-phosphoglycerol octadecanoyl -> H+ + ocdca + Glycerophosphoglycerol | cytosol | 3.1.1.5 | - | -
Lysophospholipase L1 (2-acylglycerophosphoglycerol, n-C18:1) (periplasm) | H2O + 1-Acyl-sn-glycero-3-phosphoglycerol octadec-11-enoyl -> H+ + Glycerophosphoglycerol + octadecenoate | cytosol | 3.1.1.5 | - | -
Lysophospholipase L2 (2-acylglycerophosphotidate, n-C12:0) | H2O + 2-dodecanoyl-sn-glycerol 3-phosphate -> H+ + Glycerol-3-phosphate + ddca | cytosol | 3.1.1.5 | - | -
Lysophospholipase L2 (2-acylglycerophosphotidate, n-C14:0) | H2O + 2-tetradecanoyl-sn-glycerol 3-phosphate -> H+ + Glycerol-3-phosphate + Myristic acid | cytosol | 3.1.1.5 | - | -
Lysophospholipase L2 (2-acylglycerophosphotidate, n-C14:1) | H2O + 2-tetradec-7-enoyl-sn-glycerol 3-phosphate -> H+ + Glycerol-3-phosphate + tetradecenoate | cytosol | 3.1.1.5 | - | -
Lysophospholipase L2 (2-acylglycerophosphotidate, n-C16:0) | H2O + 2-hexadecanoyl-sn-glycerol 3-phosphate -> H+ + Glycerol-3-phosphate + Palmitate | cytosol | 3.1.1.5 | - | -
Lysophospholipase L2 (2-acylglycerophosphotidate, n-C16:1) | H2O + 2-hexadec-9-enoyl-sn-glycerol 3-phosphate -> H+ + Glycerol-3-phosphate + hexadecenoate | cytosol | 3.1.1.5 | - | -
Lysophospholipase L2 (2-acylglycerophosphotidate, n-C18:0) | H2O + 2-octadecanoyl-sn-glycerol 3-phosphate -> H+ + Glycerol-3-phosphate + ocdca | cytosol | 3.1.1.5 | - | -
Lysophospholipase L2 (2-acylglycerophosphotidate, n-C18:1) | H2O + 2-octadec-11-enoyl-sn-glycerol 3-phosphate -> H+ + Glycerol-3-phosphate + octadecenoate | cytosol | 3.1.1.5 | - | -
Lysophospholipase L2 (2-acylglycerophosphoethanolamine, n-C12:0) | H2O + 2-Acyl-sn-glycero-3-phosphoethanolamine dodecanoyl -> H+ + Glycerophosphoethanolamine + ddca | cytosol | 3.1.1.5 | - | -
Lysophospholipase L2 (2-acylglycerophosphoethanolamine, n-C14:0) | H2O + 2-Acyl-sn-glycero-3-phosphoethanolamine tetradecanoyl -> H+ + Glycerophosphoethanolamine + Myristic acid | cytosol | 3.1.1.5 | - | -
Lysophospholipase L2 (2-acylglycerophosphoethanolamine, n-C14:1) | H2O + 2-Acyl-sn-glycero-3-phosphoethanolamine tetradec-7-enoyl -> H+ + Glycerophosphoethanolamine + tetradecenoate | cytosol | 3.1.1.5 | - | -
Lysophospholipase L2 (2-acylglycerophosphoethanolamine, n-C16:0) | H2O + 2-Acyl-sn-glycero-3-phosphoethanolamine (n-C16:0) -> H+ + Palmitate + Glycerophosphoethanolamine | cytosol | 3.1.1.5 | - | -
Lysophospholipase L2 (2-acylglycerophosphoethanolamine, n-C16:1) | H2O + 2-Acyl-sn-glycero-3-phosphoethanolamine hexadec-9-enoyl -> H+ + Glycerophosphoethanolamine + hexadecenoate | cytosol | 3.1.1.5 | - | -
Lysophospholipase L2 (2-acylglycerophosphoethanolamine, n-C18:0) | H2O + 2-Acyl-sn-glycero-3-phosphoethanolamine (n-C18:0) -> H+ + Glycerophosphoethanolamine + ocdca | cytosol | 3.1.1.5 | - | -
Lysophospholipase L2 (2-acylglycerophosphoethanolamine, n-C18:1) | H2O + 2-Acyl-sn-glycero-3-phosphoethanolamine octadec-11-enoyl -> H+ + Glycerophosphoethanolamine + octadecenoate | cytosol | 3.1.1.5 | - | -
Lysophospholipase L2 (2-acylglycerophosphoglycerol, n-C12:0) | H2O + 2-Acyl-sn-glycero-3-phosphoglycerol dodecanoyl -> H+ + ddca + Glycerophosphoglycerol | cytosol | 3.1.1.5 | - | -
Lysophospholipase L2 (2-acylglycerophosphoglycerol, n-C14:0) | H2O + 2-Acyl-sn-glycero-3-phosphoglycerol tetradecanoyl -> H+ + Glycerophosphoglycerol + Myristic acid | cytosol | 3.1.1.5 | - | -
Lysophospholipase L2 (2-acylglycerophosphoglycerol, n-C14:1) | H2O + 2-Acyl-sn-glycero-3-phosphoglycerol tetradec-7-enoyl -> H+ + Glycerophosphoglycerol + tetradecenoate | cytosol | 3.1.1.5 | - | -
Lysophospholipase L2 (2-acylglycerophosphoglycerol, n-C16:0) | H2O + 2-Acyl-sn-glycero-3-phosphoglycerol hexadecanoyl -> H+ + Palmitate + Glycerophosphoglycerol | cytosol | 3.1.1.5 | - | -
Lysophospholipase L2 (2-acylglycerophosphoglycerol, n-C16:1) | H2O + 2-Acyl-sn-glycero-3-phosphoglycerol hexadec-9-enoyl -> H+ + Glycerophosphoglycerol + hexadecenoate | cytosol | 3.1.1.5 | - | -
Lysophospholipase L2 (2-acylglycerophosphoglycerol, n-C18:0) | H2O + 2-Acyl-sn-glycero-3-phosphoglycerol octadecanoyl -> H+ + ocdca + Glycerophosphoglycerol | cytosol | 3.1.1.5 | - | -
Lysophospholipase L2 (2-acylglycerophosphoglycerol, n-C18:1) | H2O + 2-Acyl-sn-glycero-3-phosphoglycerol octadec-11-enoyl -> H+ + Glycerophosphoglycerol + octadecenoate | cytosol | 3.1.1.5 | - | -
Lysyl-tRNA synthetase | ATP + L-Lysine + H+ + tRNA(Lys) -> PPi + AMP + L-Lysine-tRNA (Lys) | cytosol | 6.1.1.6 | - | -
murein L,D-carboxypeptidase (murein5px4p) (periplasm) | H2O + two disacharide linked murein units, pentapeptide crosslinked tetrapeptide (A2pm->D-ala) (middle of chain) <-> Ala-Ala + two disacharide linked murein units, tripeptide crosslinked tetrapeptide (A2pm->D-ala) (middle of chain) | cytosol | 3.4.17.13 | - | -
murein L,D-carboxypeptidase (murein5p5p) (periplasm) | H2O + two linked disacharide pentapeptide murein units (uncrosslinked, middle of chain) <-> Ala-Ala + two linked disacharide pentapeptide and tripeptide murein units (uncrosslinked, middle of chain) | cytosol | 3.4.17.13 | - | -
5'-nucleotidase (dIMP) | H2O + dIMP -> Phosphate + H+ + Deoxyinosine | cytosol | 3.1.3.5 | - | -
Nucleoside triphosphate tripolyhydrolase | H2O + GTP -> H+ + Guanosine + Triphosphate | cytosol | 3.1.5.1 | - | -
phosphoadenylyl-sulfate reductase (glutaredoxin) | 3-phosphoadenylylsulfate + glutaredoxin (reduced) -> Adenosine 3-5-bisphosphate + Sulfite + glutaredoxin (oxidized) | cytosol | 1.8.4.8 | - | -
Adenosine 3',5'-bisphosphate 3'(2')-phosphohydrolase | H2O + Adenosine 3-5-bisphosphate -> Phosphate + AMP + H+ | cytosol | 3.1.3.7 | - | -
polyphosphate kinase | ATP + Phosphate + H+ <-> ADP + PPi | cytosol | 2.7.4.1 | - | -
UDP-N-acetyl-D-glucosamine pyrophosphohydrolase (periplasm) | H2O + UDP-N-acetylglucosamine -> UMP + N-Acetyl-D-glucosamine1-phosphate | cytosol | 3.6.1.45 | - | -
UDPgalactose pyrophosphohydrolase | H2O + UDP-galactose -> UMP + D-Galactose 1-phosphate | cytosol | 3.6.1.45 | - | -
UDP-D-glucuronate pyrophosphohydrolase (periplasm) | H2O + UDPglucuronate -> UMP + D-Glucuronate 1-phosphate | cytosol | 3.6.1.45 | - | -
L-sorbitol dehydrogenase (L-sorbose-producing) | NADH + H+ + L-Sorbose -> NAD + D-Gulitol | cytosol | 1.1.1.14 | - | -
1,4-alpha-glucan branching enzyme | Amylose <-> Glycogen | cytosol | 2.4.1.18 | - | -
cpd00155 phosphorylase | Phosphate + H+ + Glycogen <-> Glucose-1-phosphate + glycogen(n-1) | cytosol | 2.4.1.1 | - | -
glycogen phosphorylase | Phosphate + H+ + branching glycogen <-> Glucose-1-phosphate + glycogen(n-1)branch | cytosol | 2.4.1.1 | - | -
glycogen synthase (ADPGlc) | ADPglucose + glycogen(n-1) <-> ADP + Glycogen | cytosol | 2.4.1.21 | - | -
1,4-alpha-glucan branching enzyme (glycogen -> bglycogen) | Glycogen <-> branching glycogen | cytosol | 2.4.1.18 | - | -
glycogen synthase (UDPGlc) | UDP-glucose + glycogen(n-1) <-> UDP + Glycogen | cytosol | 2.4.1.11 | - | -
glutamate-5-semialdehyde dehydrogenase | NADH + L-Glutamyl 5-phosphate <-> NAD + Phosphate + L-Glutamate5-semialdehyde | cytosol | 1.2.1.41 | - | -
fatty-acid--CoA ligase (n-C26:0), peroxisomal | ATP + CoA + H+ + hexacosanoate -> PPi + AMP + Hexacosanoyl-CoA | cytosol | 6.2.1.3 | - | -
fatty-acid--CoA ligase (n-C24:0), peroxisomal | ATP + CoA + H+ + tetracosanoate -> PPi + AMP + Lignoceroyl-CoA | cytosol | 6.2.1.3 | - | -
fatty-acid--CoA ligase (octadecynoate) | ATP + CoA + H+ + octadecynoate -> PPi + AMP + Octadecynoyl-CoA | cytosol | 6.2.1.3 | - | -
3-hydroxyacyl-CoA dehydratase (3-hydroxyhexacosyl-CoA), peroxisomal | H2O + trans-Hexacos-2-enoyl-CoA <-> (S)-3-Hydroxyhexacosyl-CoA | cytosol | 4.2.1.17 | - | -
acetyl-CoA acyltransferase (tetracosanoyl-CoA), peroxisomal | CoA + 3-Oxohexacosyl-CoA -> Acetyl-CoA + Lignoceroyl-CoA | cytosol | 2.3.1.16 | - | -
biotin synthase | S + Dethiobiotin -> 2 H+ + BIOT | cytosol | 2.8.1.6 | - | -
4-amino-5-hydroxymethyl-2-methylpyrimidine synthetase | AIR -> Phosphate + Glycolaldehyde + Toxopyrimidine | cytosol | - | - | -
cytosine 5-methyltransferase | S-Adenosyl-L-methionine + Cytosine -> S-Adenosyl-homocysteine + H+ + 5-Methylcytosine | cytosol | 2.1.1.37 | - | -
dihydroxy-acid dehydratase (2,3-dihydroxy-3-methylpentanoate) | 2,3-Dihydroxy-3-methylvalerate -> H2O + (R)-2-Oxo-3-methylpentanoate | cytosol | 4.2.1.9 | - | -
alpha-amylase | Starch <-> Dextrin | cytosol | 3.2.1.1 | - | -
alpha-N-arabinofuranosidase | 2 H2O + Arabinan <-> 3 L-Arabinose | cytosol | 3.2.1.55 | - | -
xylan 1,4-beta-xylosidase | H2O + 1,4-beta-D-Xylan <-> Xylose | cytosol | 3.2.1.37 | - | -
dCMP deaminase (CMP) | H2O + CMP + H+ -> NH3 + UMP | cytosol | 3.5.4.12 | - | -
NAD kinase (GTP) | NAD + GTP -> NADP + GDP | cytosol | 2.7.1.23 | - | -
NAD kinase (dGTP) | NAD + dGTP -> NADP + dGDP | cytosol | 2.7.1.23 | - | -
NAD kinase (dTTP) | NAD + TTP -> NADP + dTDP | cytosol | 2.7.1.23 | - | -
cob(I)alamin adenosyltransferase | H2O + ATP + Cbl <-> Phosphate + PPi + Calomide | cytosol | 2.5.1.17 | - | -
Phosphatidylglycerol phosphate phosphatase (Ecoli) | H2O + Phosphatidylglycerophosphate -> Phosphate + H+ + Phospatidylglycerol (Ecoli) | cytosol | 3.1.3.27 | - | -
CDP-glycerol:poly(glycerophosphate) glycerophosphotransferase | 45 CDPglycerol + N-Acetyl-beta-D-mannosaminyl-1,4-N-acetyl-D- glucosaminyldiphosphoundecaprenol -> 45 CMP + Prenol-45n teichoic acid | cytosol | 2.7.8.12 | - | -
isoheptadecanoyl-Diacylglycerol kinase | ATP + 1,2-Diisoheptadecanoyl-sn-glycerol -> ADP + 1,2-diisoheptadecanoyl-sn-glycerol 3-phosphate | cytosol | 2.7.1.107 | - | -
anteisoheptadecanoyl-Diacylglycerol kinase | ATP + 1,2-Dianteisoheptadecanoyl-sn-glycerol -> ADP + 1,2-dianteisoheptadecanoyl-sn-glycerol 3-phosphate | cytosol | 2.7.1.107 | - | -
isotetradecanoyl-Diacylglycerol kinase | ATP + 1,2-Diisotetradecanoyl-sn-glycerol -> ADP + 1,2-diisotetradecanoyl-sn-glycerol 3-phosphate | cytosol | 2.7.1.107 | - | -
isopentadecanoyl-Diacylglycerol kinase | ATP + 1,2-Diisopentadecanoyl-sn-glycerol -> ADP + 1,2-diisopentadecanoyl-sn-glycerol 3-phosphate | cytosol | 2.7.1.107 | - | -
anteisopentadecanoyl-Diacylglycerol kinase | ATP + 1,2-Dianteisopentadecanoyl-sn-glycerol -> ADP + 1,2-dianteisopentadecanoyl-sn-glycerol 3-phosphate | cytosol | 2.7.1.107 | - | -
isohexadecanoyl-Diacylglycerol kinase | ATP + 1,2-Diisohexadecanoyl-sn-glycerol -> ADP + 1,2-diisohexadecanoyl-sn-glycerol 3-phosphate | cytosol | 2.7.1.107 | - | -
palmitoyl-lipoteichoic acid synthesis (n=24), linked, unsubstituted | 24 CDPglycerol + Diglucosyl-1,2 dipalmitoylglycerol -> 24 CMP + Palmitoyllipoteichoic acid (n=24), linked, unsubstituted | cytosol | 2.7.8.12 | - | -
myristoyl-lipoteichoic acid synthesis (n=24), linked, unsubstituted | 24 CDPglycerol + Diglucosyl-1,2 dimyristoylglycerol -> 24 CMP + Myristoyllipoteichoic acid (n=24), linked, unsubstituted | cytosol | 2.7.8.12 | - | -
stearoyl-lipoteichoic acid synthesis (n=24), linked, unsubstituted | 24 CDPglycerol + Diglucosyl-1,2 distearoylglycerol -> 24 CMP + Stearoyllipoteichoic acid (n=24), linked, unsubstituted | cytosol | 2.7.8.12 | - | -
isoheptadecanoyl-lipoteichoic acid synthesis (n=24), linked, unsubstituted | 24 CDPglycerol + Diglucosyl-1,2 diisoheptadecanoylglycerol -> 24 CMP + Isoheptadecanoyllipoteichoic acid (n=24), linked, unsubstituted | cytosol | 2.7.8.12 | - | -
anteisoheptadecanoyl-lipoteichoic acid synthesis (n=24), linked, unsubstituted | 24 CDPglycerol + Diglucosyl-1,2 dianteisoheptadecanoylglycerol -> 24 CMP + Anteisoheptadecanoyllipoteichoic acid (n=24), linked, unsubstituted | cytosol | 2.7.8.12 | - | -
isotetradecanoyl-lipoteichoic acid synthesis (n=24), linked, unsubstituted | 24 CDPglycerol + Diglucosyl-1,2 diisotetradecanoylglycerol -> 24 CMP + Isotetradecanoyllipoteichoic acid (n=24), linked, unsubstituted | cytosol | 2.7.8.12 | - | -
isopentadecanoyl-lipoteichoic acid synthesis (n=24), linked, unsubstituted | 24 CDPglycerol + Diglucosyl-1,2 diisopentadecanoylglycerol -> 24 CMP + Isopentadecanoyllipoteichoic acid (n=24), linked, unsubstituted | cytosol | 2.7.8.12 | - | -
anteisopentadecanoyl-lipoteichoic acid synthesis (n=24), linked, unsubstituted | 24 CDPglycerol + Diglucosyl-1,2 dianteisopentadecanoylglycerol -> 24 CMP + Anteisopentadecanoyllipoteichoic acid (n=24), linked, unsubstituted | cytosol | 2.7.8.12 | - | -
isohexadecanoyl-lipoteichoic acid synthesis (n=24), linked, unsubstituted | 24 CDPglycerol + Diglucosyl-1,2 diisohexadecanoylglycerol -> 24 CMP + Isohexadecanoyllipoteichoic acid (n=24), linked, unsubstituted | cytosol | 2.7.8.12 | - | -
S-Adenosyl-L-methionine:tRNA (guanine-N1-)-methyltransferase | S-Adenosyl-L-methionine + tRNA guanine -> S-Adenosyl-homocysteine + H+ + tRNA containing N1-methylguanine | cytosol | 2.1.1.31 | - | -
S-Adenosyl-L-methionine:tRNA (guanine-N7-)-methyltransferase | S-Adenosyl-L-methionine + tRNA guanine -> S-Adenosyl-homocysteine + tRNA containing N7-methylguanine | cytosol | 2.1.1.33 | - | -
S-Adenosyl-L-methionine:tRNA (guanosine-2'-O-)-methyltransferase | S-Adenosyl-L-methionine + tRNA guanine -> S-Adenosyl-homocysteine + H+ + tRNA containing 2'-O-methylguanosine | cytosol | 2.1.1.34 | - | -
ferrochelatase | Fe2+ + Protoporphyrin <-> Heme + 2 H+ | cytosol | - | - | -
(3R)-3-Hydroxyacyl-CoA:NADP+ oxidoreductase | NADPH + H+ + 3-Oxodecanoyl-CoA <-> NADP + (R)-Hydroxydecanoyl-CoA | cytosol | 1.1.1.36 | - | -
(R)-Hydroxyacyl-CoA:NADP oxidoreductase | NADPH + H+ + 3-Oxododecanoyl-CoA <-> NADP + (R)-3-Hydroxydodecanoyl-CoA | cytosol | 1.1.1.36 | - | -
(3R)-3-Hydroxyacyl-CoA:NADP+ oxidoreductase | NADPH + H+ + 3-Oxotetradecanoyl-CoA <-> NADP + (R)-3-hydroxytetradecanoyl-coa | cytosol | 1.1.1.36 | - | -
(3R)-3-Hydroxyacyl-CoA:NADP+ oxidoreductase | NADPH + H+ + 3-Oxohexanoyl-CoA <-> NADP + (R)-Hydroxyhexanoyl-CoA | cytosol | 1.1.1.36 | - | -
(3R)-3-Hydroxyacyl-CoA:NADP+ oxidoreductase | NADPH + H+ + 3-Oxooctanoyl-CoA <-> NADP + (R)-Hydroxyoctanoyl-CoA | cytosol | 1.1.1.36 | - | -
adenine phosphoribosyltransferase | PPi + AICAR <-> PRPP + C04051 | cytosol | 2.4.2.7 | - | -
3-Hydroxybutyryl-CoA-hydratase | H2O + Crotonyl-CoA <-> 3-Hydroxybutyryl-CoA | cytosol | - | - | -
3-Hydroxybutyryl-CoA-reductase | NAD + 3-Hydroxybutyryl-CoA <-> NADH + H+ + Acetoacetyl-CoA | cytosol | - | - | -
ferredoxin-NADP reductase | NADP + H+ + ferrodoxin (reduced form 4:2) <-> NADPH + ferrodoxin (oxidized form 4:2) | cytosol | 1.18.1.2 | - | -
proline oxidase | L-Proline + Ubiquinone-8 -> H+ + 1-Pyrroline-5-carboxylate + Ubiquinol-8 | cytosol | 1.5.1.2 | - | -
Spermidine dehydrogenase | 4-Aminobutanal + 1,3-Propanediamine + FADH2 -> H2O + FAD + Spermidine | cytosol | - | - | -
Peptidoglycan subunit synthesis | 2 Undecaprenyl-diphospho-N-acetylmuramoyl--N-acetylglucosamine-L-ala-D-glu-meso-2-6-diaminopimeloyl-D-ala-D-ala -> 2 H+ + 2 Bactoprenyl diphosphate + two linked disacharide pentapeptide murein units (uncrosslinked, middle of chain) | cytosol | - | - | -
7alpha,12alpha-Dihydroxy-5beta-cholestan-3-one:NADP+delta4-oxidoreductase | NADP + 7alpha,12alpha-Dihydroxy-5beta-cholestan-3-one <-> NADPH + H+ + 4-Cholesten-7alpha,12alpha-diol-3-one | cytosol | 1.3.1.3 | - | -
[enzyme]-S-sulfanylcysteine:tRNA-uridine sulfurtransferase(ATP-hydrolysing) | ATP + tRNA uridine + C15812 <-> PPi + AMP + C15811 + tRNA containing s2U | cytosol | 2.8.1.4 | - | -
N-acyl-L-homoserine-lactone lactonohydrolase | H2O + N-Acyl-L-homoserine lactone <-> N-Acyl-L-homoserine | cytosol | 3.1.1.81 | - | -
ATP:[protein]-L-tyrosine O-phosphotransferase (receptor-type) | ATP + Protein tyrosine -> ADP + Protein tyrosine phosphate | cytosol | 2.7.10.1, 2.7.10.2, 2.7.12.1, 2.7.12.2 | - | -
Protein-tyrosine-phosphate phosphohydrolase | H2O + Protein tyrosine phosphate -> Phosphate + H+ + Protein tyrosine | cytosol | 3.1.3.48 | - | -
Alditol:NAD+ 1-oxidoreductase | NADH + H+ + Aldose -> NAD + Alditol | cytosol | 1.1.1.21 | - | -
Alditol:NADP+ 1-oxidoreductase | NADP + Alditol <-> NADPH + H+ + Aldose | cytosol | 1.1.1.21 | - | -